# Cardiolipin Biosynthesis CL(22:5(4Z,7Z,10Z,13Z,16Z)/20:5(5Z,8Z,11Z,14Z,17Z)/20:4(5Z,8Z,11Z,14Z)/16:1(9Z)) (SMP0252384)

Organism: Homo sapiens
Category: Metabolite Pathway / Metabolic

## Description
Cardiolipin (CL) is an important component of the inner mitochondrial membrane where it constitutes about 20% of the total lipid composition. It is essential for the optimal function of numerous enzymes that are involved in mitochondrial energy metabolism (Wikipedia). Cardiolipin biosynthesis occurs mainly in the mitochondria, but there also exists an alternative synthesis route for CDP-diacylglycerol that takes place in the endoplasmic reticulum. This second route may supplement this pathway. All membrane-localized enzymes are coloured dark green in the image. First, dihydroxyacetone phosphate (or glycerone phosphate) from glycolysis is used by the cytosolic enzyme glycerol-3-phosphate dehydrogenase [NAD(+)] to synthesize sn-glycerol 3-phosphate. Second, the mitochondrial outer membrane enzyme glycerol-3-phosphate acyltransferase esterifies an acyl-group to the sn-1 position of sn-glycerol 3-phosphate to form 1-acyl-sn-glycerol 3-phosphate (lysophosphatidic acid or LPA). Third, the enzyme 1-acyl-sn-glycerol-3-phosphate acyltransferase converts LPA into phosphatidic acid (PA or 1,2-diacyl-sn-glycerol 3-phosphate) by esterifying an acyl-group to the sn-2 position of the glycerol backbone. PA is then transferred to the inner mitochondrial membrane to continue cardiolipin synthesis. Fourth, magnesium-dependent phosphatidate cytidylyltransferase catalyzes the conversion of PA into CDP-diacylglycerol. Fifth, CDP-diacylglycerol--glycerol-3-phosphate 3-phosphatidyltransferase synthesizes phosphatidylglycerophosphate (PGP). Sixth, phosphatidylglycerophosphatase and protein-tyrosine phosphatase dephosphorylates PGP to form phosphatidylglycerol (PG). Last, cardiolipin synthase catalyzes the synthesis of cardiolipin by transferring a phosphatidyl group from a second CDP-diacylglycerol to PG. It requires a divalent metal cation cofactor.

## Reactions among these elements
1. Dihydroxyacetone phosphate + NADH => Glycerol 3-phosphate + NAD; enzyme: Glycerol-3-phosphate dehydrogenase [NAD(+)], cytoplasmic (GPD1)
2. Osbondoyl-CoA + Glycerol 3-phosphate => Coenzyme A + LysoPA(22:5(4Z,7Z,10Z,13Z,16Z)/0:0); enzyme: Glycerol-3-phosphate acyltransferase (GPAM)

## Proteins
Glycerol-3-phosphate dehydrogenase [NAD(+)], cytoplasmic (GPD1, P21695); 1-Acyl-sn-glycerol-3-phosphate acyltransferase epsilon (AGPAT5, Q9NUQ2); Phosphatidate cytidylyltransferase 2 (CDS2, O95674); CDP-diacylglycerol--glycerol-3-phosphate 3-phosphatidyltransferase, mitochondrial (PGS1, Q32NB8); Phosphatidylglycerophosphatase and protein-tyrosine phosphatase 1 (PTPMT1, Q8WUK0); Cardiolipin synthase (CRLS1, Q9UJA2); Glycerol-3-phosphate acyltransferase

## Genes in the diagram
GPAM

## Metabolites
CDP-DG(20:4(5Z,8Z,11Z,14Z)/16:1(9Z)); Coenzyme A; Cytidine monophosphate; Cytidine triphosphate; Dihydroxyacetone phosphate; Eicosapentaenoyl-CoA; Glycerol 3-phosphate; Hydrogen Ion; LysoPA(22:5(4Z,7Z,10Z,13Z,16Z)/0:0); NAD; NADH; Osbondoyl-CoA; PA(22:5(4Z,7Z,10Z,13Z,16Z)/20:5(5Z,8Z,11Z,14Z,17Z)); PG(16:0/16:0); Phosphate; Pyrophosphate; Water

## References
PMID 16678169, PMID 21173190, PMID 22409430, PMID 18238778, PMID 16460752, PMID 24549054, PMID 7772607, PMID 14702039, PMID 17974005